Cardiolipin Biosynthesis CL(i-13:0/i-18:0/19:0/21:0) (SMP0462549)

Organism: Homo sapiens
Category: Metabolite Pathway / Metabolic

Description
Cardiolipin (CL) is an important component of the inner mitochondrial membrane where it constitutes about 20% of the total lipid composition. It is essential for the optimal function of numerous enzymes that are involved in mitochondrial energy metabolism (Wikipedia). Cardiolipin biosynthesis occurs mainly in the mitochondria, but there also exists an alternative synthesis route for CDP-diacylglycerol that takes place in the endoplasmic reticulum. This second route may supplement this pathway. All membrane-localized enzymes are coloured dark green in the image. First, dihydroxyacetone phosphate (or glycerone phosphate) from glycolysis is used by the cytosolic enzyme glycerol-3-phosphate dehydrogenase [NAD(+)] to synthesize sn-glycerol 3-phosphate. Second, the mitochondrial outer membrane enzyme glycerol-3-phosphate acyltransferase esterifies an acyl-group to the sn-1 position of sn-glycerol 3-phosphate to form 1-acyl-sn-glycerol 3-phosphate (lysophosphatidic acid or LPA). Third, the enzyme 1-acyl-sn-glycerol-3-phosphate acyltransferase converts LPA into phosphatidic acid (PA or 1,2-diacyl-sn-glycerol 3-phosphate) by esterifying an acyl-group to the sn-2 position of the glycerol backbone. PA is then transferred to the inner mitochondrial membrane to continue cardiolipin synthesis. Fourth, magnesium-dependent phosphatidate cytidylyltransferase catalyzes the conversion of PA into CDP-diacylglycerol. Fifth, CDP-diacylglycerol--glycerol-3-phosphate 3-phosphatidyltransferase synthesizes phosphatidylglycerophosphate (PGP). Sixth, phosphatidylglycerophosphatase and protein-tyrosine phosphatase dephosphorylates PGP to form phosphatidylglycerol (PG). Last, cardiolipin synthase catalyzes the synthesis of cardiolipin by transferring a phosphatidyl group from a second CDP-diacylglycerol to PG. It requires a divalent metal cation cofactor.

References
PMID 16678169, PMID 21173190, PMID 22409430, PMID 16460752, PMID 24549054, PMID 7772607, PMID 14702039, PMID 17974005